One subsystem of Generated by homology with MetaCyc database (JunGeng/Microbiota-D3), a genome-scale metabolic model of Bifidobacterium longum NCC2705: 3 reactions and 5 genes.

1. alanine aminotransferase;alanine:2-oxoglutarate aminotransferase;alanine transaminase;glutamatemdashpyruvate aminotransferase;L-alanine:2-oxoglutarate aminotransferase, EC 2.6.1.2
   2-oxoglutarate + L-alanine ⇌ L-glutamate + pyruvate  (system)
   Genes: NP_695895.1

2. aspartate aminotransferase;aspartate transaminase, EC 2.6.1.1
   2-oxoglutarate + L-aspartate ⇌ L-glutamate + oxaloacetate  (system)
   Genes: NP_695814.1 or NP_695962.1 or NP_696451.1

3. phosphoenolpyruvate carboxylase, EC 4.1.1.31
   hydrogencarbonate + phosphoenolpyruvate → oxaloacetate + phosphate  (system)
   Genes: NP_695792.1

Subsystem: C4 photosynthetic carbon assimilation cycle, NAD-ME type